Mesoaciditoga (asaldivar93/cobra): Transport
Organism: an organism or community that the file does not name
121 reactions and 271 genes.
The model file names no subsystems; reactions are grouped by the subsystem or pathway that their identifiers have in BiGG, VMH, KEGG or MetaCyc, so a group may be only a fragment of its pathway.

1. _1852_RXN_Mega
   Ubiquinone [intramembrane] + 2 Hydroxidodioxidosulfidosulfate(1-) [cytosol] => Tetrathionate [cytosol] + Ubiquinol [intramembrane]
   Genes: G-9553 or G-9552

2. _DIHYDROOROTATE_DEHYDROGENASE_RXN_Mega
   (S)-Dihydroorotate [cytosol] + Ubiquinone [intramembrane] <=> Ubiquinol [intramembrane] + Orotate [cytosol]
   Genes: EG10807 or AT5G23300

3. _L_LACTDEHYDROGFMN_RXN_Mega
   L-Lactate [cytosol] + Ubiquinone [intramembrane] => Ubiquinol [intramembrane] + Pyruvate [cytosol]
   Genes: EG11963

4. _EX_PYRUVATE_Mega
   PYRUVATE [extracellular] <=> Pyruvate [cytosol]

5. _RXN_20917_Mega
   D-Lactate [cytosol] + Ubiquinone [intramembrane] => Ubiquinol [intramembrane] + Pyruvate [cytosol]

6. _RXN0_6373_Mega
   D-Glucose [cytosol] + Ubiquinone [intramembrane] <=> Ubiquinol [intramembrane] + D Glucono 1 5 lactone [cytosol]
   Genes: EG10369

7. _RXN66_550_Mega
   Ubiquinone [intramembrane] + ETF-Reduced [cytosol] <=> Ubiquinol [intramembrane] + ETF-Oxidized [cytosol] + PROTON cy [cytosol]
   Genes: HS10326

8. _RXN_9558_Mega
   NADH [cytosol] + PROTON cy [cytosol] + a ( 2-trans-11-cis)-octadeca-2,11-dienoyl-[acyl-carrier protein] [cytosol] <=> Cis-octadec-11-enoyl-[acyl-carrier protein] (n-C18:1) [periplasm] + NAD+ [cytosol]
   Genes: EG11528

9. _NICOTINATE_DEHYDROGENASE_RXN_Mega
   Nicotinate [cytosol] + 2 Cytochromes-C-Oxidized [periplasm] + H2O [cytosol] <=> 6-Hydroxynicotinate [cytosol] + 2 PROTON cy [cytosol] + 2 a reduced c-type cytochrome [periplasm]
   Genes: G1G01-4212 or G1G01-4213

10. _CYTOCHROME_C_OXIDASE_RXN_Mega
   8 PROTON cy [cytosol] + O2 [cytosol] + 4 a reduced c-type cytochrome [periplasm] => 4 PROTON pe [periplasm] + 2 H2O [cytosol] + 4 Cytochromes-C-Oxidized [periplasm]
   Genes: G-80517 or G-80518 or G-80513 or G-80514 or G-80515 or G-80516 or AT4G37830 or AT2G47380 or AT3G15640 or AT1G80230 or ATMG00730 or ATMG00160 or ATMG01360 or Q0045 or Q0250 or Q0275 or YGL187C or YNL052W or YHR051W or YMR256C or YLR395C or YDL067C or YLR038C or YGL191W or BSU14920 or BSU14910 or BSU14900 or BSU14890 or HS00026 or HS00027 or HS00028 or HS05494 or HS11312 or HS06090 or HS03462 or HS05010 or HS09158 or HS03606 or HS05498 or HS05077 or HS11040 or HS08711 or G-12464 or G-12465 or G-12466

11. _RXN_2861_Mega
   2 Cytochromes-C-Oxidized [periplasm] + Methanol [periplasm] => 2 a reduced c-type cytochrome [periplasm] + Formaldehyde [cytosol] + 2 PROTON cy [cytosol]
   Genes: G-2982 or G-2981 or G-2984 or G-2983 or G-2988 or G-2987

12. _METHANE_MONOOXYGENASE_RXN_Mega
   Methane [periplasm] + NADH [cytosol] + O2 [cytosol] + PROTON cy [cytosol] => Methanol [cytosol] + NAD+ [cytosol] + H2O [cytosol]
   Genes: G-2923 or G-2922 or G-2921 or G-2924 or G-2925 or G-2926 or G-2932 or G-2931 or G-2930 or G-2929 or G-2928 or G-2927 Closed in the default model.

13. _RXN_19739_Mega
   3'-phosphoadenosine 5'-{3-[(3R)-4-({3-[(2-{[(2E)-4-carboxybut-2-enoyl]sulfanyl}ethyl)amino]-3-oxopropyl}amino)-3-hydroxy-2,2-dimethyl-4-oxobutyl] dihydrogen diphosphate} [cytosol] + PROTON cy [cytosol] + Sodium [cytosol] => CO2 [cytosol] + Crotonoyl-CoA [cytosol] + Sodium [periplasm]
   Genes: G-637 or G-636 or G-635 or G-634

14. _NADH_DEHYDROG_A_RXN_Mega
   Ubiquinone [intramembrane] + NADH [cytosol] + 5 PROTON cy [cytosol] <=> NAD+ [cytosol] + Ubiquinol [intramembrane] + 4 PROTON pe [periplasm]
   Genes: AT4G20150 or AT2G31490 or AT2G27730 or AT2G42310 or AT3G57785 or AT5G63510 or AT3G48680 or AT1G47260 or AT5G66510 or AT3G47930 or ATMG00516 or ATMG01120 or ATMG00665 or ATMG00513 or ATMG00060 or ATMG00510 or AT1G49140 or ATMG00070 or AT5G52840 or AT3G08610 or AT2G47690 or AT4G16450 or AT2G02050 or AT3G12260 or AT3G03100 or AT2G33220 or AT5G67590 or AT5G11770 or AT1G79010 or AT4G02580 or AT2G20360 or AT5G08530 or AT5G37510 or SYNPCC7942_1743 or SYNPCC7942_1344 or SYNPCC7942_1182 or SYNPCC7942_1181 or SYNPCC7942_1982 or SYNPCC7942_2234 or SYNPCC7942_0413 or SYNPCC7942_1345 or SYNPCC7942_1346 or SYNPCC7942_1180 or SYNPCC7942_1415 or SYNPCC7942_1343 or SYNPCC7942_1976 or SYNPCC7942_1977 or SYNPCC7942_2092 or SYNPCC7942_2091 or SYNPCC7942_2093 or SYNPCC7942_2094 or HS08459 or HS11253 or HS09641 or HS03332 or HS03864 or HS07258 or HS09799 or HS09048 or G66-32694 or HS08339 or HS00422 or HS00036 or HS00035 or HS00034 or HS00033 or HS00032 or HS00031 or HS00030 or HS00112 or HS05364 or HS03370 or HS16402 or HS05385 or HS06589 or HS04297 or HS09632 or HS00037 or HS05206 or G66-33023 or HS10204 or HS05539 or HS04875 or HS14193 or HS06786 or HS07466 or HS09335 or HS01908 or HS09208 or HS06175 or HS00843 or HS04271 or HS01679 or HS09306 or HS03223 or HS07729 or EG12083 or EG12084 or EG12086 or EG11774 or EG12087 or EG12089 or EG12093 or EG11773 or EG12092 or EG12091 or EG12090 or EG12088 or EG12082

15. _ATP_cy_syn_Mega
   ADP [cytosol] + Phosphate [cytosol] + 4 PROTON pe [periplasm] => ATP [cytosol] + H2O [cytosol] + 3 PROTON cy [cytosol]

16. _TRANS_RXN0_226_Mega
   PROTON pe [periplasm] + N-(N-acetyl-4-O-(2-(acetylamino)-2-deoxy-beta-D-glucopyranosyl)-1,6-anhydro-beta-muramoyl)-L-alanyl-D-gamma-glutamyl-(6R)-6-carboxy-L-lysyl-D-alanine [periplasm] <=> PROTON cy [cytosol] + N-(N-acetyl-4-O-(2-(acetylamino)-2-deoxy-beta-D-glucopyranosyl)-1,6-anhydro-beta-muramoyl)-L-alanyl-D-gamma-glutamyl-(6R)-6-carboxy-L-lysyl-D-alanine [cytosol]
   Genes: EG12183

17. _EX_Pi_Mega
   PROTON pe [periplasm] + Phosphate [extracellular] => PROTON cy [cytosol] + Phosphate [cytosol]

18. _EX_FE_2_Mega
   Fe2+ [extracellular] + PROTON pe [periplasm] => Fe2+ [cytosol] + PROTON cy [cytosol]

19. _EX_NA__Mega
   Sodium [extracellular] + PROTON pe [periplasm] => Sodium [cytosol] + PROTON cy [cytosol]

20. _EX_MG_2_Mega
   Magnesium [extracellular] + PROTON pe [periplasm] => Magnesium [cytosol] + PROTON cy [cytosol]

21. _EX_CO_2_Mega
   Co2+ [extracellular] + PROTON pe [periplasm] => Co2+ [cytosol] + PROTON cy [cytosol]

22. _EX_CL__Mega
   Chloride [extracellular] + PROTON pe [periplasm] => Chloride [cytosol] + PROTON cy [cytosol]

23. _SULFITE_DEHYDROGENASE_RXN_Mega
   2 Cytochromes-C-Oxidized [periplasm] + Sulfite [cytosol] + H2O [cytosol] => 2 a reduced c-type cytochrome [periplasm] + 2 PROTON cy [cytosol] + Sulfate [cytosol]
   Genes: G-9518 or G-9517

24. _HAONITRO_RXN_Mega
   Hydroxylamine [cytosol] + H2O [cytosol] + 4 Cytochromes-C-Oxidized [periplasm] => 4 a reduced c-type cytochrome [periplasm] + 5 PROTON cy [cytosol] + Nitrite [cytosol]
   Genes: G-17991 or G-3842 or G-3841 or G-15259 or G-15258 or G-2864

25. _TRANS_RXN0_239_Mega
   Nitrate [periplasm] + Nitrite [cytosol] <=> Nitrate [cytosol] + Nitrite [periplasm]
   Genes: EG10642 or EG12153

26. _RXN_11236_Mega
   Nitrate [cytosol] + Ubiquinol [intramembrane] => Ubiquinone [intramembrane] + Nitrite [cytosol] + H2O [cytosol]
   Genes: G-252 or G-251 or G-10240 Closed in the default model.

27. _11022_RXN_Mega
   2 Cytochromes-C-Oxidized [periplasm] + Ubiquinol [intramembrane] => Ubiquinone [intramembrane] + 2 a reduced c-type cytochrome [periplasm] + 4 PROTON pe [periplasm]
   Genes: GQT-5779 or GQT-5777 or GQT-5778 or GQT-5776 or AT3G02090 or AT1G51980 or AT5G13430 or AT3G27240 or ATMG00220 or G-15262 or G3O-31243 or HS00029 or HS11349 or HS09867 or HS00277 or HS06753 or HS10708 or HS08128 or HS09077 or HS15855 or HS05111

28. _EX_CH4_Mega
   Methane [extracellular] <=> Methane [periplasm]

29. _RXN_12219_Mega
   Methane [periplasm] + Ubiquinol [intramembrane] + O2 [cytosol] => Ubiquinone [intramembrane] + Methanol [periplasm] + H2O [periplasm]
   Genes: G-2941 or G-2943 or G-2945 Closed in the default model.

30. _EX_METOH_1_Mega
   Methanol [periplasm] => Methanol [cytosol] Closed in the default model.

31. _EX_METOH_Mega
   Methanol [extracellular] => Methanol [periplasm] Closed in the default model.

32. _EX_O2_Mega
   O2 [extracellular] <=> O2 [cytosol]

33. _EX_NO3_1_Mega
   Nitrate [extracellular] <=> Nitrate [periplasm]

34. _EX_NO3_Mega
   Nitrate [periplasm] + ATP [cytosol] + H2O [cytosol] => Nitrate [cytosol] + ADP [cytosol] + Phosphate [cytosol] + PROTON cy [cytosol]

35. _EX_SO4_Mega
   Sulfate [extracellular] + ATP [cytosol] + H2O [cytosol] => Sulfate [cytosol] + ADP [cytosol] + Phosphate [cytosol] + PROTON cy [cytosol]

36. _DALA_Mega
   D-Alanine [periplasm] <=> D-Alanine [cytosol]

37. _starch_Mega
   cyclodextrin [extracellular] <=> cyclodextrin [cytosol]

38. _TRANS_RXN_161_Mega
   Hpr-pi-phospho-L-histidines [cytosol] + Galactitol [periplasm] => Galactitol 1-phosphate [cytosol] + Hpr-Histidine [cytosol]
   Genes: EG12414 or EG12415 or EG12416

39. _RXN_18028_Mega
   Teichoic-P-Gro-Glc [cytosol] + ATP [cytosol] + H2O [cytosol] => Teichoic-P-Gro-Glc [periplasm] + ADP [cytosol] + Phosphate [cytosol] + PROTON cy [cytosol]
   Genes: BSU35710 or BSU35700

40. _63216_RXN_Mega
   1-Phosphatidyl-2-O-D-Ala-Glycerol [periplasm] + Teichoic-P-Gro-Glc [periplasm] <=> 4-O-[{2-D-alanyl-(2R)-glycerophospho}n-((2R)-glycerylphospho)]-N-acetyl-beta-D-mannosaminyl-(1->4)-N-acetyl-alpha-D-glucosaminyl-diphospho-ditrans,octacis-undecaprenol [periplasm] + 1,2-diacyl-sn-glycero-3-phospho-(1'-sn-glycerol) [cytosol]
   Genes: BSU38510

41. _TEICHOICSYN8_RXN_Mega
   C6 [cytosol] + 4-O-[{2-D-alanyl-(2R)-glycerophospho}n-((2R)-glycerylphospho)]-N-acetyl-beta-D-mannosaminyl-(1->4)-N-acetyl-alpha-D-glucosaminyl-diphospho-ditrans,octacis-undecaprenol [periplasm] + H2O [periplasm] => (2Z,6Z,10Z,14Z,18Z,22Z,26Z,30Z,34E,38E)-3,7,11,15,19,23,27,31,35,39,43-undecamethyltetratetraconta-2,6,10,14,18,22,26,30,34,38,42-undecaen-1-yl phosphate [cytosol] + Gro-P-Teichoic-peptidoglycan [periplasm] + 2 PROTON pe [periplasm] + Di trans poly cis Undecaprenyl diphosphate [periplasm]
   Genes: BSU35840 or BSU35650 or BSU35520

42. _BM_Peptidoglycan_Mega
   1.6735e-06 Gro-P-Teichoic-peptidoglycan [periplasm] => Peptidoglycan [cytosol]

43. _RXN_18013_Mega
   D-Ala-DltC [cytosol] + 1,2-diacyl-sn-glycero-3-phospho-(1'-sn-glycerol) [cytosol] => 1-Phosphatidyl-2-O-D-Ala-Glycerol [periplasm] + D-alanine-carrier-protein [cytosol]
   Genes: G-44675 or BSU38530 or G-44692 or G-44722

44. _RXN1G_474_Mega
   ATP [cytosol] + CPD1G-1354 [cytosol] + H2O [cytosol] => ADP [cytosol] + CPD1G-1354 [periplasm] + Phosphate [cytosol] + PROTON cy [cytosol]
   Genes: G185E-5445

45. _RXN1G_473_Mega
   ATP [cytosol] + CPD1G-1353 [cytosol] + H2O [cytosol] => ADP [cytosol] + CPD1G-1353 [periplasm] + Phosphate [cytosol] + PROTON cy [cytosol]
   Genes: G185E-5445

46. _RXN1G_472_Mega
   ATP [cytosol] + CPD1G-1346 [cytosol] + H2O [cytosol] => ADP [cytosol] + CPD1G-1346 [periplasm] + Phosphate [cytosol] + PROTON cy [cytosol]
   Genes: G185E-5445

47. _RXN1G_470_Mega
   ATP [cytosol] + CPD1G-1345 [cytosol] + H2O [cytosol] => ADP [cytosol] + CPD1G-1345 [periplasm] + Phosphate [cytosol] + PROTON cy [cytosol]
   Genes: G185E-5445

48. _RXN1G_137_Mega
   ATP [cytosol] + CPD1G-1344 [cytosol] + H2O [cytosol] => ADP [cytosol] + CPD1G-1344 [periplasm] + Phosphate [cytosol] + PROTON cy [cytosol]
   Genes: G185E-5445

49. _EX_L_ALPHA_ALANINE_Mega
   L-ALPHA-ALANINE [extracellular] <=> L-Alanine [cytosol]

50. _EX_ARG_Mega
   ARG [extracellular] <=> L-Arginine [cytosol]

51. _EX_ASN_Mega
   ASN [extracellular] <=> L-Asparagine [cytosol]

52. _EX_L_ASPARTATE_Mega
   L-ASPARTATE [extracellular] <=> 1-deoxy-1-(N6-lysino)-D-fructose [cytosol]

53. _EX_CYS_Mega
   CYS [extracellular] <=> L-Cysteine [cytosol]

54. _EX_GLT_Mega
   GLT [extracellular] <=> L-Glutamate [cytosol]

55. _EX_GLN_Mega
   GLN [extracellular] <=> L-Glutamine [cytosol]

56. _EX_HIS_Mega
   HIS [extracellular] <=> L-Histidine [cytosol]

57. _EX_GLY_Mega
   GLY [extracellular] <=> Glycine [cytosol]

58. _GLY_Mega
   Glycine [cytosol] <=> Glycine [periplasm]

59. _EX_ILE_Mega
   ILE [extracellular] <=> L-Isoleucine [cytosol]

60. _EX_LEU_Mega
   LEU [extracellular] <=> L-Leucine [cytosol]

61. _EX_LYS_Mega
   LYS [extracellular] <=> L-Lysine [cytosol]

62. _EX_PHE_Mega
   PHE [extracellular] <=> L-Phenylalanine [cytosol]

63. _EX_PRO_Mega
   PRO [extracellular] <=> L-Proline [cytosol]

64. _EX_SER_Mega
   SER [extracellular] <=> L-Serine [cytosol]

65. _EX_THR_Mega
   THR [extracellular] <=> L-Threonine [cytosol]

66. _EX_TRP_Mega
   TRP [extracellular] <=> L-Tryptophan [cytosol]

67. _EX_TYR_Mega
   TYR [extracellular] <=> L-Tyrosine [cytosol]

68. _EX_VAL_Mega
   VAL [extracellular] <=> L-Valine [cytosol]

69. _EX_RIBOSE_5P_Mega
   RIBOSE-5P [extracellular] <=> D-Ribose 5-phosphate [cytosol]

70. _EX_FRUCTOSE_16_DIPHOSPHATE_Mega
   FRUCTOSE-16-DIPHOSPHATE [extracellular] <=> 1,6-di-O-phosphono-beta-D-fructofuranose [cytosol]

71. _EX_FRUCTOSE_6P_Mega
   FRUCTOSE-6P [extracellular] <=> Beta-D-Fructose 6-phosphate [cytosol]

72. _EX_GAP_Mega
   GAP [extracellular] <=> Glyceraldehyde 3-phosphate [cytosol]

73. _EX_CPD_2961_Mega
   CPD-2961 [extracellular] <=> 6-Phospho-D-gluconate [cytosol]

74. _EX_2_KETO_3_DEOXY_6_P_GLUCONATE_Mega
   2-KETO-3-DEOXY-6-P-GLUCONATE [extracellular] <=> 2-Dehydro-3-deoxy-D-gluconate 6-phosphate [cytosol]

75. _EX_G3P_Mega
   G3P [extracellular] <=> 3-Phospho-D-glycerate [cytosol]

76. _EX_PHOSPHO_ENOL_PYRUVATE_Mega
   PHOSPHO-ENOL-PYRUVATE [extracellular] <=> Phosphoenolpyruvate [cytosol]

77. _EX_ACETYL_COA_Mega
   ACETYL-COA [extracellular] <=> Acetyl-CoA [cytosol]

78. _EX_SUC_Mega
   SUC [extracellular] <=> Succinate [cytosol]

79. _R601_RXN_Mega
   Fumarate [cytosol] + Menaquinol [intramembrane] <=> Menaquinone [intramembrane] + Succinate [cytosol]
   Genes: EG10330 or EG10331 or EG10332 or EG10333 or HP0193 or HP0192 or HP0191

80. _RXNI_3_Mega
   L-Malate [cytosol] + Menaquinone [intramembrane] => Menaquinol [intramembrane] + Oxaloacetate [cytosol]
   Genes: HP0086

81. _EX_Menaquinols_Mega
   Menaquinols [extracellular] <=> Menaquinol [intramembrane]

82. _RXN0_6259_Mega
   3 Menaquinone [intramembrane] + Protoporphyrinogen IX [cytosol] => Protoporphyrin [cytosol] + 3 Menaquinol [intramembrane]
   Genes: EG11485

83. _SUCCINATE_DEHYDROGENASE_UBIQUINONE_RXN_Mega
   Succinate [cytosol] + Ubiquinone [intramembrane] => Ubiquinol [intramembrane] + Fumarate [cytosol]
   Genes: EG10934 or EG10933 or EG10932 or EG10931 or YDR178W or YKL141W or YKL148C or YLL041C or HS04095 or HS01106 or HS07690 or HS07014 or AT5G66760 or AT5G40650 or AT5G09600 or AT4G32210 or AT2G46505 or AT1G47420 or AT1G08480 or AT5G62575 or AT3G47833 or AT2G46390

84. _EX_FUM_Mega
   FUM [extracellular] <=> Fumarate [cytosol]

85. _EX_MAL_Mega
   MAL [extracellular] <=> L-Malate [cytosol]

86. _MALATE_DEHYDROGENASE_ACCEPTOR_RXN_Mega
   L-Malate [cytosol] + Ubiquinone [intramembrane] => Ubiquinol [intramembrane] + Oxaloacetate [cytosol]
   Genes: EG12069

87. _EX_CIT_Mega
   CIT [extracellular] <=> Citrate [cytosol]

88. _EX_GLYCERATE_Mega
   GLYCERATE [extracellular] <=> (R)-Glycerate [cytosol]

89. _EX_PPI_Mega
   PPI [extracellular] <=> Diphosphate [cytosol]

90. _EX_THIAMINE_PYROPHOSPHATE_Mega
   THIAMINE-PYROPHOSPHATE [extracellular] <=> Thiamine diphosphate [cytosol]

91. _EX_RIBOFLAVIN_Mega
   RIBOFLAVIN [extracellular] <=> Riboflavin [cytosol]

92. _EX_ADENOSYLCOBALAMIN_Mega
   ADENOSYLCOBALAMIN [extracellular] <=> Adenosylcobalamin [cytosol]

93. _EX_Ubiquinols_Mega
   Ubiquinols [extracellular] <=> Ubiquinol [intramembrane]

94. _EX_CO_A_Mega
   CO-A [extracellular] <=> CoA [cytosol]

95. _EX_FMN_Mega
   FMN [extracellular] <=> FMN [cytosol]

96. _EX_10_FORMYL_THF_Mega
   10-FORMYL-THF [extracellular] <=> 10-Formyltetrahydrofolate [cytosol]

97. _EX_FAD_Mega
   FAD [extracellular] <=> FAD [cytosol]

98. _EX_2_OCTAPRENYLPHENOL_Mega
   2-OCTAPRENYLPHENOL [extracellular] <=> 2-Octaprenylphenol [cytosol]

99. _EX_METHYLENE_THF_Mega
   METHYLENE-THF [extracellular] <=> 5,10-Methylenetetrahydrofolate [cytosol]

100. _EX_PYRIDOXAL_PHOSPHATE_Mega
   PYRIDOXAL_PHOSPHATE [extracellular] <=> Pyridoxal 5'-phosphate [cytosol]

101. _EX_S_ADENOSYLMETHIONINE_Mega
   S-ADENOSYLMETHIONINE [extracellular] <=> (S)-S-adenosyl-L-methionine [cytosol]

102. _ADOMET_DMK_METHYLTRANSFER_RXN_Mega
   2-Demethylmenaquinol 8 [cytosol] + (S)-S-adenosyl-L-methionine [cytosol] => S-Adenosyl-L-homocysteine [cytosol] + PROTON cy [cytosol] + Menaquinol [intramembrane]
   Genes: EG11473

103. _DHHB_MELTRANSFER_RXN_Mega
   2-Octaprenyl-3-methyl-5-hydroxy-6-methoxy-1,4-benzoquinol [cytosol] + (S)-S-adenosyl-L-methionine [cytosol] => S-Adenosyl-L-homocysteine [cytosol] + Ubiquinol [intramembrane] + PROTON cy [cytosol]

104. _EX_THF_Mega
   THF [extracellular] <=> 5,6,7,8-Tetrahydrofolate [cytosol]

105. _EX_PROTOHEME_Mega
   PROTOHEME [extracellular] <=> Protoheme [cytosol]

106. _EX_GDP_MANNOSE_Mega
   GDP-MANNOSE [extracellular] <=> GDP-D-mannose [cytosol]

107. _EX_Glycogens_Mega
   Glycogens [extracellular] <=> Glycogen [cytosol]

108. _EX_SUCROSE_Mega
   SUCROSE [extracellular] <=> Sucrose [cytosol]

109. _EX_HYDROGEN_MOLECULE_Mega
   HYDROGEN-MOLECULE [extracellular] <=> H2 [cytosol]

110. _EX_ETOH_Mega
   ETOH [extracellular] <=> Ethanol [cytosol]

111. _EX_PROPIONATE_Mega
   PROPIONATE [extracellular] <=> CH3-CH2-COO(-) [cytosol]

112. _EX_PROPANE_1_2_DIOL_Mega
   PROPANE-1-2-DIOL [extracellular] <=> (S)-Propane-1,2-diol [cytosol]

113. _EX_BUTANOL_Mega
   BUTANOL [extracellular] <=> 1-Butanol [cytosol]

114. _EX_ACETONE_Mega
   ACETONE [extracellular] <=> Acetone [cytosol]

115. _EX_FORMATE_Mega
   FORMATE [extracellular] <=> Formate [cytosol]

116. _EX_CARBON_DIOXIDE_Mega
   CARBON-DIOXIDE [extracellular] <=> CO2 [cytosol]

117. _EX_ACET_Mega
   ACET [extracellular] <=> Acetate [cytosol]

118. _EX_BUTYRIC_ACID_Mega
   BUTYRIC_ACID [extracellular] <=> 1-butanoate [cytosol]

119. _EX_CARBON_MONOXIDE_Mega
   CARBON-MONOXIDE [extracellular] <=> Carbon monoxide [cytosol]

120. _EX_PUTRESCINE_Mega
   PUTRESCINE [extracellular] <=> Putrescine [cytosol]

121. _EX_Poly_Hydroxybutyrate_Mega
   Poly-Hydroxybutyrate [extracellular] <=> PHB [cytosol]